One subsystem of Path2Models BMID000000140682, a genome-scale metabolic model of Zygosaccharomyces rouxii (strain ATCC 2623 / CBS 732 / NBRC 1130 / NCYC 568 / NRRL Y-229): 13 reactions and 11 genes.
The model assigns no subsystems; reactions are grouped by the KEGG pathway of their KEGG reaction, so a group may be only a fragment of its pathway. Arrows are two-way because the pipeline did not curate directions.

1. 1-(5-phospho-D-ribosyl)-ATP:diphosphate phospho-alpha-D-ribosyl-transferase, EC 2.4.2.17
   ATP + 5-phosphoribosyl diphosphate <-> diphosphate(3-) + 1-(5-phospho-D-ribosyl)-ATP  (intracellular)
   Genes: ZYRO0D16764g
   KEGG R01071

2. Phosphoribosyl-ATP pyrophosphohydrolase, EC 3.6.1.31
   H(+) + diphosphate(3-) + 1-(5-phosphoribosyl)-5'-AMP <-> 1-(5-phospho-D-ribosyl)-ATP + H2O  (intracellular)
   Genes: ZYRO0F17578g
   KEGG R04035

3. 5-Amino-2-oxopentanoate:2-oxoglutarate aminotransferase, EC 2.6.1.9
   3-(imidazol-4-yl)-2-oxopropyl phosphate(2-) + L-glutamate <-> L-histidinol phosphate(1-) + 2-oxoglutarate  (intracellular)
   Genes: ZYRO0A01672g
   KEGG R03243

4. L-Histidinol-phosphate phosphohydrolase, EC 3.1.3.15
   L-histidinol(1+) + phosphate <-> L-histidinol phosphate(1-) + H2O  (intracellular)
   Genes: ZYRO0G00682g
   KEGG R03013

5. D-erythro-1-(Imidazol-4-yl)glycerol 3-phosphate hydro-lyase, EC 4.2.1.19
   3-(imidazol-4-yl)-2-oxopropyl phosphate(2-) + H2O <-> D-erythro-1-(imidazol-4-yl)glycerol 3-phosphate(2-)  (intracellular)
   Genes: ZYRO0F10890g
   KEGG R03457

6. R04558, EC 2.4.2.-, 4.1.3.-
   H(+) + D-erythro-1-(imidazol-4-yl)glycerol 3-phosphate(2-) + 5-amino-1-(5-phospho-D-ribosyl)imidazole-4-carboxamide(2-) + L-glutamate <-> 5-[(5-phospho-1-deoxy-D-ribulos-1-ylimino)methylamino]-1-(5-phospho-D-ribosyl)imidazole-4-carboxamide + L-glutamine zwitterion  (intracellular)
   Genes: ZYRO0G21978g
   KEGG R04558

7. N-(5'-Phospho-D-ribosylformimino)-5-amino-1- (5''-phospho-D-ribosyl)-4-imidazolecarboxamide ketol-isomerase, EC 5.3.1.16
   1-(5-phospho-D-ribosyl)-5-[(5-phospho-D-ribosylamino)methylideneamino]imidazole-4-carboxamide(4-) <-> 5-[(5-phospho-1-deoxy-D-ribulos-1-ylimino)methylamino]-1-(5-phospho-D-ribosyl)imidazole-4-carboxamide  (intracellular)
   Genes: ZYRO0D15774g
   KEGG R04640

8. 1-(5-phospho-D-ribosyl)-AMP 1,6-hydrolase, EC 3.5.4.19
   1-(5-phospho-D-ribosyl)-5-[(5-phospho-D-ribosylamino)methylideneamino]imidazole-4-carboxamide(4-) <-> 1-(5-phosphoribosyl)-5'-AMP + H2O  (intracellular)
   Genes: ZYRO0F17578g
   KEGG R04037

9. S-adenosyl-L-methionine:L-histidine N-methyltransferase, EC 2.1.1.-
   H(+) + S-adenosyl-L-homocysteine + N(pros)-methyl-L-histidine <-> L-histidine zwitterion + S-adenosyl-L-methionine  (intracellular)
   Genes: ZYRO0C06820g
   KEGG R01159

10. L-histidinal:NAD+ oxidoreductase, EC 1.1.1.23
   H2O + L-histidinal + NAD(+) <-> 2 H(+) + NADH(2-) + L-histidine zwitterion  (intracellular)
   Genes: ZYRO0F17578g
   KEGG R01163

11. Imidazole acetaldehyde:NAD+ oxidoreductase, EC 1.2.1.3
   2 H(+) + NADH(2-) + imidazole-4-acetate <-> imidazole-4-acetaldehyde + H2O + NAD(+)  (intracellular)
   Genes: ZYRO0C00484g or ZYRO0C08646g
   KEGG R04065

12. 3-Methylimidazole acetaldehyde:NAD+ oxidoreductase, EC 1.2.1.5
   H2O + 1-methylimidazole-4-acetaldehyde + NAD(+) <-> H(+) + H(+) + NADH(2-) + 3-Methylimidazoleacetic acid  (intracellular)
   Genes: ZYRO0A07238g
   KEGG R04996

13. L-Histidinol:NAD+ oxidoreductase, EC 1.1.1.23
   H(+) + NADH(2-) + L-histidinal <-> L-histidinol(1+) + NAD(+)  (intracellular)
   Genes: ZYRO0F17578g
   KEGG R03012

Genes: ZYRO0C00484g, ZYRO0C08646g, ZYRO0A07238g, ZYRO0D16764g, ZYRO0F17578g, ZYRO0G00682g, ZYRO0A01672g, ZYRO0F10890g, ZYRO0D15774g, ZYRO0G21978g, ZYRO0C06820g

Subsystem: Histidine metabolism